A KEGG organism pathway
Organism: Aquimarina sp. AD1 (Prokaryotes > Bacteria > Bacteroidota > Aquimarina)
The steps and any description are KEGG's general ones. This genome's genes are matched to them by orthology.

[Reaction sequence 1]
1) L-Aspartate => 4-Phospho-L-aspartate. ATP + L-Aspartate <=> ADP + 4-Phospho-L-aspartate (R00480, EC 2.7.2.4). Catalysed by aspartate kinase: D1815_09010, D1815_18360; bifunctional aspartokinase / homoserine dehydrogenase 1: D1815_06180, D1815_20560.
2) 4-Phospho-L-aspartate => L-Aspartate 4-semialdehyde. L-Aspartate 4-semialdehyde + Orthophosphate + NADP+ <=> 4-Phospho-L-aspartate + NADPH + H+ (R02291, EC 1.2.1.11). Catalysed by aspartate-semialdehyde dehydrogenase: D1815_15805.
3) L-Aspartate 4-semialdehyde <=> L-Homoserine. L-Homoserine + NAD+ <=> L-Aspartate 4-semialdehyde + NADH + H+ (R01773, EC 1.1.1.3). Catalysed by bifunctional aspartokinase / homoserine dehydrogenase 1: D1815_06180, D1815_20560. Alternatively: L-Homoserine + NADP+ <=> L-Aspartate 4-semialdehyde + NADPH + H+ (R01775, EC 1.1.1.3). Catalysed by bifunctional aspartokinase / homoserine dehydrogenase 1: D1815_06180, D1815_20560.
4) L-Homoserine => O-Phospho-L-homoserine. ATP + L-Homoserine <=> ADP + O-Phospho-L-homoserine (R01771, EC 2.7.1.39). Catalysed by homoserine kinase: D1815_06185.
5) O-Phospho-L-homoserine => L-Threonine. O-Phospho-L-homoserine + H2O <=> L-Threonine + Orthophosphate (R01466, EC 4.2.3.1). Catalysed by threonine synthase: D1815_06195.

[Reaction sequence 2]
1) Glycine + Lipoylprotein <=> [Protein]-S8-aminomethyldihydrolipoyllysine + CO2 (R03425, EC 1.4.4.2). Catalysed by glycine cleavage system P protein (glycine dehydrogenase): gcvP (D1815_12155).
2) [Protein]-S8-aminomethyldihydrolipoyllysine + Tetrahydrofolate <=> Dihydrolipoylprotein + 5,10-Methylenetetrahydrofolate + Ammonia (R04125, EC 2.1.2.10). Catalysed by glycine cleavage system T protein (aminomethyltransferase): gcvT (D1815_06425).
3) Dihydrolipoylprotein => Lipoylprotein. Dihydrolipoylprotein + NAD+ <=> Lipoylprotein + NADH + H+ (R03815, EC 1.8.1.4). Catalysed by dihydrolipoyl dehydrogenase: lpdA (D1815_03395), lpdA (D1815_06120).
4) From the substrate of step 2: Glycine + Tetrahydrofolate => Ammonia + 5,10-Methylenetetrahydrofolate. Glycine + Tetrahydrofolate + NAD+ <=> 5,10-Methylenetetrahydrofolate + Ammonia + CO2 + NADH + H+ (R01221, EC 1.4.1.27). Catalysed by glycine cleavage system P protein (glycine dehydrogenase): gcvP; dihydrolipoyl dehydrogenase: lpdA; glycine cleavage system T protein (aminomethyltransferase): gcvT; glycine cleavage system H protein: gcvH (D1815_19460).

[Reaction sequence 3]
1) L-Serine + L-Homocysteine => L-Cystathionine. L-Serine + L-Homocysteine <=> L-Cystathionine + H2O (R01290, EC 4.2.1.22). Catalysed by cystathionine beta-synthase: D1815_03630, D1815_22525.
2) L-Cystathionine <=> L-Cysteine. L-Cystathionine + H2O <=> L-Cysteine + Ammonia + 2-Oxobutanoate (R01001, EC 4.4.1.1). Catalysed by cystathionine gamma-lyase: D1815_17775.

[Reaction sequence 4 (genes listed for only part of it)]
1) 3-Phospho-D-glycerate <=> 3-Phosphonooxypyruvate. 3-Phospho-D-glycerate + NAD+ <=> 3-Phosphonooxypyruvate + NADH + H+ (R01513, EC 1.1.1.95). Catalysed by D-3-phosphoglycerate dehydrogenase / 2-oxoglutarate reductase: D1815_03935, D1815_18425.
2) 3-Phosphonooxypyruvate <=> O-Phospho-L-serine. O-Phospho-L-serine + 2-Oxoglutarate <=> 3-Phosphonooxypyruvate + L-Glutamate (R04173, EC 2.6.1.52). Catalysed by phosphoserine aminotransferase: D1815_03940.
3) O-Phospho-L-serine => L-Serine. Reaction R00582. No gene is listed for this step.

[Further reactions]
Glycine <=> L-Serine. 5,10-Methylenetetrahydrofolate + Glycine + H2O <=> Tetrahydrofolate + L-Serine (R00945, EC 2.1.2.1). Catalysed by glycine hydroxymethyltransferase: D1815_03330.
L-Serine => Pyruvate. L-Serine <=> Pyruvate + Ammonia (R00220, EC 4.3.1.17, 4.3.1.19). Catalysed by L-serine dehydratase: D1815_08365; threonine dehydratase: D1815_08810.
L-2,4-Diaminobutanoate => 1,3-Diaminopropane. L-2,4-Diaminobutanoate <=> 1,3-Diaminopropane + CO2 (R07650, EC 4.1.1.86). Catalysed by L-2,4-diaminobutyrate decarboxylase: D1815_06445, D1815_13500.
L-Threonine <=> Glycine. L-Threonine <=> Glycine + Acetaldehyde (R00751, EC 4.1.2.48). Catalysed by threonine aldolase: D1815_03605.
Glycine <=> L-2-Amino-3-oxobutanoic acid. Acetyl-CoA + Glycine <=> CoA + L-2-Amino-3-oxobutanoic acid (R00371, EC 2.3.1.29). Catalysed by glycine C-acetyltransferase: D1815_03635, kbl (D1815_20685).
Glycine <=> Glyoxylate. Glycine + 2-Oxoglutarate <=> Glyoxylate + L-Glutamate (R00372, EC 2.6.1.44). Catalysed by alanine-glyoxylate transaminase / serine-glyoxylate transaminase / serine-pyruvate transaminase: D1815_09635.
Glycine <=> L-Allothreonine. L-Allothreonine <=> Glycine + Acetaldehyde (R06171, EC 4.1.2.48). Catalysed by threonine aldolase: D1815_03605.
L-Threonine => 2-Oxobutanoate. L-Threonine <=> 2-Oxobutanoate + Ammonia (R00996, EC 4.3.1.19). Catalysed by threonine dehydratase: D1815_08810.
L-Serine <=> Hydroxypyruvate. L-Serine + Pyruvate <=> Hydroxypyruvate + L-Alanine (R00585, EC 2.6.1.51). Catalysed by alanine-glyoxylate transaminase / serine-glyoxylate transaminase / serine-pyruvate transaminase: D1815_09635.
L-Serine <=> Glycine. L-Serine + Glyoxylate <=> Hydroxypyruvate + Glycine (R00588, EC 2.6.1.45). Catalysed by alanine-glyoxylate transaminase / serine-glyoxylate transaminase / serine-pyruvate transaminase: D1815_09635.
L-Serine => L-Cysteine. L-Serine + Hydrogen sulfide <=> L-Cysteine + H2O (R00891, EC 4.2.1.22). Catalysed by cystathionine beta-synthase: D1815_03630, D1815_22525.
L-Serine => Phosphatidylserine. CDP-diacylglycerol + L-Serine <=> CMP + Phosphatidylserine (R01800, EC 2.7.8.8). Catalysed by CDP-diacylglycerol---serine O-phosphatidyltransferase: D1815_22900.
L-Serine => L-Tryptophan. L-Serine + Indoleglycerol phosphate <=> L-Tryptophan + D-Glyceraldehyde 3-phosphate + H2O (R02722, EC 4.2.1.20). Catalysed by tryptophan synthase alpha chain: D1815_10910; tryptophan synthase beta chain: trpB (D1815_10905).
D-Glycerate <=> Hydroxypyruvate. D-Glycerate + NAD+ <=> Hydroxypyruvate + NADH + H+ (R01388, EC 1.1.1.81). Catalysed by glyoxylate/hydroxypyruvate reductase: D1815_01575.
D-Glycerate <=> Hydroxypyruvate. D-Glycerate + NADP+ <=> Hydroxypyruvate + NADPH + H+ (R01392, EC 1.1.1.79, 1.1.1.81). Catalysed by glyoxylate/hydroxypyruvate reductase: D1815_01575.
2-Phospho-D-glycerate <=> 3-Phospho-D-glycerate (R01518, EC 5.4.2.12). Catalysed by 2,3-bisphosphoglycerate-independent phosphoglycerate mutase: D1815_21950.

The pathway described above: Glycine, serine and threonine metabolism - Aquimarina sp. AD1
KEGG pathway aqa00260
Class: Metabolism > Amino acid metabolism

[Modules complete in this genome]
Cysteine biosynthesis, homocysteine + serine => cysteine (M00338)
Threonine biosynthesis, aspartate => homoserine => threonine (M00018)
Glycine cleavage system (M00621)
